One subsystem of Path2Models BMID000000142176, a genome-scale metabolic model of Gardnerella vaginalis (strain HMP9231): 3 reactions and 2 genes.
The model assigns no subsystems; reactions are grouped by the KEGG pathway of their KEGG reaction, so a group may be only a fragment of its pathway. Arrows are two-way because the pipeline did not curate directions.

1. all-trans-polyprenyl diphosphate:1,4-dihydroxy-2-naphthoate polyprenyltransferase, EC 2.5.1.74
   1,4-dihydroxy-2-naphthoate + all-trans-Octaprenyl diphosphate <=> diphosphate(3-) + CO(2) + 2-Demethylmenaquinone  (intracellular)
   Genes: HMPREF9231_0993

2. R06858, EC 2.5.1.-
   1,4-dihydroxy-2-naphthoate + Phytyl diphosphate <=> diphosphate(3-) + CO(2) + demethylphylloquinone  (intracellular)
   Genes: HMPREF9231_0993

3. L-tyrosine:2-oxoglutarate aminotransferase, EC 2.6.1.1, 2.6.1.5, 2.6.1.57, 2.6.1.9
   2-oxoglutarate + L-tyrosine zwitterion <=> 3-(4-hydroxyphenyl)pyruvate + L-glutamate  (intracellular)
   Genes: HMPREF9231_0222

Genes: HMPREF9231_0993, HMPREF9231_0222

Subsystem: Ubiquinone and other terpenoid-quinone biosynthesis